One subsystem of 419015.54 (emmamglass/ProbioticsAndWomensHealth), a genome-scale metabolic model of Alloscardovia omnicolens: 7 reactions and 5 genes.
The model file names no subsystems; reactions are grouped by the subsystem or pathway that their identifiers have in BiGG, VMH, KEGG or MetaCyc, so a group may be only a fragment of its pathway.
The model names genes by KEGG entries, such as stf:Ssal_02068. These are probably homologs, not this organism's own genes.

1. R08774, EC 2.1.1.201
   S-Adenosyl-L-methionine + 2-Polyprenyl-6-methoxy-1,4-benzoquinone <=> 2-Polyprenyl-3-methyl-6-methoxy-1,4-benzoquinone + S-Adenosyl-homocysteine + H+  (cytosol)
   Genes: stf:Ssal_02068

2. S-Adenosyl-L-Methione:Demethylmenaquinone Methyltransferase, EC 2.1.1.163
   2dmmq7 + S-Adenosyl-L-methionine <=> mql7 + S-Adenosyl-homocysteine + H+  (cytosol)
   Genes: stf:Ssal_02068

3. S-adenosyl-L-methione:demethylmenaquinol methyltransferase, EC 2.1.1.163
   Demethylmenaquinol + S-Adenosyl-L-methionine <=> Menaquinol + S-Adenosyl-homocysteine + H+  (cytosol)
   Genes: stf:Ssal_02068

4. rxn03397_c, EC 2.1.1.201
   2-Octaprenyl-6-methoxy-1,4-benzoquinone + S-Adenosyl-L-methionine => 2-Octaprenyl-3-methyl-6-methoxy-1,4-benzoquinone + S-Adenosyl-homocysteine + H+  (cytosol)
   Genes: stf:Ssal_02068

5. Tyrosine Transaminase, EC 2.6.1.1, 2.6.1.5, 2.6.1.57
   L-Tyrosine + 2-Oxoglutarate <=> p-hydroxyphenylpyruvate + L-Glutamate  (cytosol)
   Genes: bgx:ESN35_09405 or bgx:ESN35_02905 or mdv:C5Q96_00430

6. rxn04673, EC 2.5.1.-
   1-4-Dihydroxy-2-naphthoate + Phytyl diphosphate => Demethylphylloquinone + CO2 + PPi + 2 H+  (cytosol)
   Genes: bpsc:BBPC_0404

7. rxn04674, EC 2.1.1.163
   Demethylphylloquinone + S-Adenosyl-L-methionine => Vitamin K1 + S-Adenosyl-homocysteine + H+  (cytosol)
   Genes: stf:Ssal_02068

Subsystem: Ubiquinone and other terpenoid-quinone biosynthesis